Citrate cycle (TCA cycle) in Lactobacillus sp. HMSC056D05
Subsystem of Lactobacillus sp. HMSC056D05 (Tjmoutinho/Lactobacillus), a genome-scale metabolic model of Lactobacillus sp. HMSC056D05. It holds 3 reactions and 2 genes.
The model file names no subsystems; reactions are grouped by the subsystem or pathway that their identifiers have in BiGG, VMH, KEGG or MetaCyc, so a group may be only a fragment of its pathway.

1. (S)-malate hydro-lyase (fumarate-forming) (rxn00799_c), EC 4.2.1.2
   L-Malate ⇌ H2O + Fumarate  (cytosol)
   Genes: 1739473_._3_._peg_._1435

2. 3-Carboxy-1-hydroxypropyl-ThPP:lipoamde (rxn02376_c), EC 1.2.4.2
   Lipoamide + 3-Carboxy-1-hydroxypropyl-ThPP ⇌ TPP + S-Succinyldihydrolipoamide  (cytosol)
   Genes: 1739473_._3_._peg_._1338

3. 2-Oxoglutarate:Thiamin diphosphate 2-oxidoreductase(decarboxylating (rxn00441_c), EC 1.2.4.2
   2-Oxoglutarate + TPP + H+ → CO2 + 3-Carboxy-1-hydroxypropyl-ThPP  (cytosol)
   Genes: 1739473_._3_._peg_._1338